AOryzifermentans (Anna-cell/mimeco): indole-3-acetate biosynthesis IV (bacteria)
Organism: an organism or community that the file does not name
8 reactions and 1 gene.

1. Acetamide amidohydrolase (rxn00231_c0), EC 3.5.1.4
   H2O + Acetamide -> NH3 + Acetate  (cytosol)
   Genes: WP_006116730.1
   KEGG R00321; MetaNetX MNXR95815

2. 2-phenylacetamide amidohydrolase (rxn01843_c0), EC 3.5.1.4
   H2O + H+ + 2-Phenylacetamide -> NH3 + PACT  (cytosol)
   Genes: WP_006116730.1
   KEGG R02540; MetaNetX MNXR95813

3. Indole-3-acetamide amidohydrolase (rxn02222_c0), EC 3.5.1.4
   H2O + Indole-3-acetamide -> NH3 + Indoleacetate  (cytosol)
   Genes: WP_006116730.1
   KEGG R03096; MetaNetX MNXR95814

4. 4-Guanidinobutanamide amidohydrolase (rxn02275_c0), EC 3.5.1.4
   H2O + 4-Guanidinobutanamide -> NH3 + 4-Guanidinobutanoate  (cytosol)
   Genes: WP_006116730.1
   KEGG R03180; MetaNetX MNXR95812

5. AMID5 (rxn03839_c0), EC 3.5.1.4
   H2O + Acrylamide -> NH3 + Acrylate  (cytosol)
   Genes: WP_006116730.1
   KEGG R05551; MetaNetX MNXR95816

6. Acylamide aminohydrolase (rxn03869_c0), EC 3.5.1.4
   H2O + Benzamide -> NH3 + Benzoate  (cytosol)
   Genes: WP_006116730.1
   KEGG R05590; MetaNetX MNXR109702

7. Monocarboxylic acid amide amidohydrolase (rxn06522_c0), EC 3.5.1.4
   H2O + Monocarboxylic acid amide -> NH3 + Carboxylic acid  (cytosol)
   Genes: WP_006116730.1
   KEGG R03909; MetaNetX MNXR108518

8. Nicotinamidase (rxn38279_c0), EC 3.5.1.4
   H2O + Nicotinamide -> NH3 + Niacin  (cytosol)
   Genes: WP_006116730.1